blankName (saracardoso/Metabolic_Models): genome-scale metabolic model of Homo sapiens
File 35_scrEXT018_Regulatory CD4 Tcells.xml.gz in the GitHub repository saracardoso/Metabolic_Models.

The model has 11894 reactions, 7131 metabolites and 3052 genes. Metabolites by compartment: cytosol 2708, extracellular 1599, mitochondria 817, endoplasmic reticulum 783, peroxisome 422, lysosome 395, Golgi apparatus 286, nucleus 120, inner mitochondria 1.

Subsystems (reactions, genes):
- Transport reactions: 4034, 586
- Exchange/demand reactions: 1497, 0
- Drug metabolism: 572, 55
- Fatty acid oxidation: 455, 65
- Peptide metabolism: 242, 0
- Bile acid biosynthesis: 230, 97
- Formation and hydrolysis of cholesterol esters: 173, 4
- Leukotriene metabolism: 169, 205
- Carnitine shuttle (endoplasmic reticular): 131, 7
- Xenobiotics metabolism: 122, 98
- Sphingolipid metabolism: 120, 134
- Nucleotide metabolism: 118, 159
- Arachidonic acid metabolism: 118, 107
- Carnitine shuttle (mitochondrial): 112, 8
- Phenylalanine, tyrosine and tryptophan biosynthesis: 106, 109
- Purine metabolism: 104, 138
- Glycerophospholipid metabolism: 94, 109
- Inositol phosphate metabolism: 87, 108
- N-glycan metabolism: 84, 69
- Keratan sulfate degradation: 76, 13
- Omega-3 fatty acid metabolism: 75, 53
- Glycerolipid metabolism: 74, 66
- Pyrimidine metabolism: 73, 75
- Steroid metabolism: 73, 92
- Fatty acid activation (cytosolic): 67, 17
- Arginine and proline metabolism: 65, 53
- Glycine, serine and threonine metabolism: 63, 50
- Retinol metabolism: 63, 99
- Fatty acid biosynthesis: 62, 22
- Acyl-CoA hydrolysis: 62, 8
- Estrogen metabolism: 62, 71
- Folate metabolism: 62, 18
- Prostaglandin biosynthesis: 61, 39
- Beta oxidation of even-chain fatty acids (mitochondrial): 59, 13
- Keratan sulfate biosynthesis: 59, 22
- Cholesterol metabolism: 57, 31
- Carnitine shuttle (cytosolic): 56, 3
- Fatty acid activation (endoplasmic reticular): 55, 11
- Tyrosine metabolism: 53, 40
- Miscellaneous: 53, 68
- Valine, leucine, and isoleucine metabolism: 52, 48
- Beta oxidation of even-chain fatty acids (peroxisomal): 50, 9
- Blood group biosynthesis: 49, 16
- Tricarboxylic acid cycle and glyoxylate/dicarboxylate metabolism: 47, 53
- Chondroitin / heparan sulfate biosynthesis: 45, 44
- Vitamin E metabolism: 45, 55
- Chondroitin sulfate degradation: 44, 17
- Glycolysis / Gluconeogenesis: 40, 81
- Cysteine and methionine metabolism: 40, 39
- Glycosphingolipid biosynthesis-lacto and neolacto series: 40, 25
- Omega-6 fatty acid metabolism: 39, 38
- Starch and sucrose metabolism: 38, 31
- Beta oxidation of unsaturated fatty acids (n-9) (peroxisomal): 38, 9
- Beta oxidation of odd-chain fatty acids (mitochondrial): 38, 12
- Alanine, aspartate and glutamate metabolism: 37, 37
- Lysine metabolism: 37, 46
- Protein degradation: 35, 21
- Pyruvate metabolism: 33, 47
- Bile acid recycling: 33, 16
- Amino sugar and nucleotide sugar metabolism: 32, 31
- Fatty acid biosynthesis (unsaturated): 32, 15
- Glycosphingolipid biosynthesis-ganglio series: 32, 24
- Nicotinate and nicotinamide metabolism: 32, 48
- Fatty acid biosynthesis (even-chain): 30, 6
- Eicosanoid metabolism: 30, 32
- Heparan sulfate degradation: 30, 13
- Pentose phosphate pathway: 29, 29
- Fatty acid biosynthesis (odd-chain): 29, 1
- Linoleate metabolism: 29, 61
- Androgen metabolism: 29, 23
- Glycosylphosphatidylinositol (GPI)-anchor biosynthesis: 29, 25
- Vitamin D metabolism: 28, 10
- Cholesterol biosynthesis 1 (Bloch pathway): 27, 21
- Biopterin metabolism: 27, 12
- Pool reactions: 25, 19
- Protein assembly: 24, 13
- Beta oxidation of poly-unsaturated fatty acids (mitochondrial): 22, 11
- Galactose metabolism: 21, 29
- Propanoate metabolism: 21, 45
- Acylglycerides metabolism: 21, 39
- Beta oxidation of phytanic acid (peroxisomal): 21, 24
- Beta oxidation of unsaturated fatty acids (n-9) (mitochondrial): 21, 14
- Glycosphingolipid metabolism: 21, 78
- Isolated: 21, 474
- Aminoacyl-tRNA biosynthesis: 20, 20
- Fatty acid elongation (even-chain): 20, 15
- O-glycan metabolism: 19, 33
- Beta oxidation of di-unsaturated fatty acids (n-6) (peroxisomal): 19, 11
- Beta oxidation of di-unsaturated fatty acids (n-6) (mitochondrial): 19, 16
- Pantothenate and CoA biosynthesis: 19, 15
- Porphyrin metabolism: 18, 18
- Fructose and mannose metabolism: 17, 27
- Glutathione metabolism: 17, 33
- Beta oxidation of unsaturated fatty acids (n-7) (mitochondrial): 17, 14
- Cholesterol biosynthesis 3 (Kandustch-Russell pathway): 16, 9
- Pentose and glucuronate interconversions: 15, 13
- Histidine metabolism: 15, 45
- Tryptophan metabolism: 14, 19
- Biotin metabolism: 14, 4
- Beta-alanine metabolism: 13, 19
- Beta oxidation of branched-chain fatty acids (mitochondrial): 13, 10
- Serotonin and melatonin biosynthesis: 13, 29
- Metabolism of other amino acids: 12, 9
- Fatty acid elongation (odd-chain): 12, 15
- Fatty acid desaturation (even-chain): 12, 6
- Dietary fiber binding: 12, 0
- Glucocorticoid biosynthesis: 11, 8
- Ascorbate and aldarate metabolism: 11, 8
- Vitamin B6 metabolism: 11, 8
- Oxidative phosphorylation: 10, 100
- ROS detoxification: 10, 4
- Terpenoid backbone biosynthesis: 10, 8
- Glycosphingolipid biosynthesis-globo series: 10, 13
- Ubiquinone synthesis: 10, 3
- Artificial reactions: 9, 0
- Protein modification: 8, 205
- Sulfur metabolism: 8, 7
- C5-branched dibasic acid metabolism: 8, 3
- Carnitine shuttle (peroxisomal): 8, 7
- Beta oxidation of unsaturated fatty acids (n-7) (peroxisomal): 8, 9
- Ether lipid metabolism: 8, 40
- Phosphatidylinositol phosphate metabolism: 8, 9
- Butanoate metabolism: 7, 18
- Riboflavin metabolism: 6, 13
- Thiamine metabolism: 6, 3
- Vitamin A metabolism: 6, 7
- Phenylalanine metabolism: 6, 3
- Cholesterol biosynthesis 2: 4, 3
- Heme synthesis: 4, 2
- Vitamin B12 metabolism: 3, 2
- Heme degradation: 3, 3
- CoA synthesis: 3, 1
- Fatty acid desaturation (odd-chain): 2, 2
- Urea cycle: 2, 1
- Hippurate metabolism: 2, 0
- Lipoic acid metabolism: 1, 1
- Beta oxidation of odd-chain fatty acids (peroxisomal): 1, 0
- Vitamin C metabolism: 1, 0
- Vitamin B2 metabolism: 1, 1
- CoA catabolism: 1, 0

Biomass reaction Protein pool for biomass reaction: 0.0721 glycyl-tRNA(gly) + 0.0801 L-alanyl-tRNA(ala) + 0.0512 L-arginyl-tRNA(arg) + 0.0375 L-asparaginyl-tRNA(asn) + 0.0556 L-aspartyl-tRNA(asp) + 0.0183 L-cysteinyl-tRNA(cys) + 0.0428 L-glutaminyl-tRNA(gln) + 0.0783 L-glutamyl-tRNA(glu) + 0.0228 L-histidyl-tRNA(his) + 0.0442 L-isoleucyl-tRNA(ile) + 0.0911 L-leucyl-tRNA(leu) + 0.0719 L-lysyl-tRNA(lys) + 0.0222 L-methionyl-tRNA(met) + 0.0368 L-phenylalanyl-tRNA(phe) + 0.051 L-prolyl-tRNA(pro) + 0.0661 L-seryl-tRNA(ser) + 0.0535 L-threonyl-tRNA(thr) + 0.0098 L-tryptophanyl-tRNA(trp) + 0.0281 L-tyrosyl-tRNA(tyr) + 0.0667 L-valyl-tRNA(val) => 0.0801 tRNA(ala) + 0.0512 tRNA(arg) + 0.0375 tRNA(asn) + 0.0556 tRNA(asp) + 0.0183 tRNA(cys) + 0.0428 tRNA(gln) + 0.0783 tRNA(glu) + 0.0721 tRNA(gly) + 0.0228 tRNA(his) + 0.0442 tRNA(ile) + 0.0911 tRNA(leu) + 0.0719 tRNA(lys) + 0.0222 tRNA(met) + 0.0368 tRNA(phe) + 0.051 tRNA(pro) + 0.0661 tRNA(ser) + 0.0535 tRNA(thr) + 0.0098 tRNA(trp) + 0.0281 tRNA(tyr) + 0.0667 tRNA(val) + protein pool biomass

Biomass reaction Lipid pool for biomass reaction: 0.1155 cholesterol + 0.0115 cholesterol-ester pool + 0.0205 CL pool + 0.5029 PC-LD pool + 0.1905 PE-LD pool + 0.0692 PI pool + 0.019 PS-LD pool + 0.0613 SM pool + 0.0096 PG-CL pool => lipid pool biomass